CHCC10675 (Chrats-Melkonian/mi_cheese): Inorganic Ion Transport and Metabolism
Organism: an organism or community that the file does not name
22 reactions and 17 genes.
The model file names no subsystems; reactions are grouped by the subsystem or pathway that their identifiers have in BiGG, VMH, KEGG or MetaCyc, so a group may be only a fragment of its pathway.

- Cadmium [periplasm] → Cadmium [cytosol]. Cadmium (+2) transport in via permease (no H+), no gene assigned.
- H+ [cytosol] + 2 Chloride [periplasm] → 2 Chloride [cytosol] + H+ [periplasm]. Chloride transport out via proton antiport (2:1) (periplasm), encoded by CHCC10675_ID_29_75 or CHCC10675_ID_7_63.
- 4 Cu+ + 4 H+ + O2 → 4 Cu2+ + 2 H2O in the periplasm. Cuprous Oxidase (Cu+1) (EC 1.16.3), encoded by CHCC10675_ID_75_1.
- Cu2+ [periplasm] → Cu2+ [cytosol]. Copper transport in via permease (no H+), no gene assigned.
- ATP [cytosol] + H2O [cytosol] + Fe-enterobactin [periplasm] → ADP [cytosol] + Fe-enterobactin [cytosol] + H+ [cytosol] + Phosphate [cytosol]. Fe-enterobactin transport via ABC system (periplasm) (EC 3.6.3.34), encoded by CHCC10675_ID_16_43.
- 2 Fe-enterobactin + Reduced riboflavin → 2 Enterochelin + 2 Fe2+ + 2 H+ + Riboflavin in the cytosol. Fe-enterobactin reduction (Fe(III)-unloading), no gene assigned.
- Enterochelin [periplasm] + H+ [periplasm] → H+ [cytosol] + Enterochelin [extracellular space]. Enterochelin transport (secretion periplasm), no gene assigned.
- 4 Fe2+ + 4 H+ + O2 → 4 Fe3+ + 2 H2O in the periplasm. Ferroxidase (EC 1.16.3.1), encoded by CHCC10675_ID_75_1.
- H+ [periplasm] + Potassium [periplasm] → H+ [cytosol] + Potassium [cytosol]. Potassium transport in via proton symport (periplasm), encoded by CHCC10675_ID_27_15.
- ATP [cytosol] + H2O [cytosol] + Magnesium [periplasm] → ADP [cytosol] + H+ [cytosol] + Magnesium [cytosol] + Phosphate [cytosol]. Magnesium (Mg+2) ABC transporter (ubtake, periplasm) (EC 3.6.3.2), encoded by CHCC10675_ID_29_31 or CHCC10675_ID_45_4 or CHCC10675_ID_71_8.
- Ammonium [periplasm] ⇌ Ammonium [cytosol]. Ammonia reversible transport (periplasm), encoded by CHCC10675_ID_8_8 (can also be spontaneous).
- ATP [cytosol] + H2O [cytosol] + Nickel [periplasm] → ADP [cytosol] + H+ [cytosol] + Nickel [cytosol] + Phosphate [cytosol]. Nickel transport via ABC system (uptake, periplasm) (EC 3.6.3.24), encoded by CHCC10675_ID_45_4 or CHCC10675_ID_48_33.
- O2 [periplasm] ⇌ O2 [cytosol]. O2 transport via diffusion (periplasm), spontaneous (no gene).
- ATP [cytosol] + H2O [cytosol] + Phosphate [periplasm] → ADP [cytosol] + H+ [cytosol] + 2 Phosphate [cytosol]. Phosphate transport via ABC system (uptake, periplasm) (EC 3.6.3.27), encoded by CHCC10675_ID_58_11 or CHCC10675_ID_58_12.
- ATP [cytosol] + H2O [cytosol] + Salmochelin-S4-Fe-III [periplasm] → ADP [cytosol] + H+ [cytosol] + Phosphate [cytosol] + Salmochelin-S4-Fe-III [cytosol]. Salmochelin S4 Fe III transport via ABC system periplasm, encoded by CHCC10675_ID_16_43 or CHCC10675_ID_38_20.
- Reduced riboflavin + 2 Salmochelin-S4-Fe-III → 2 Fe2+ + 2 H+ + Riboflavin + 2 Salmochelin-S4 in the cytosol. Salmochelin S4 Fe III reduction Fe III unloading, no gene assigned.
- H+ [periplasm] + Salmochelin-S4 [periplasm] → H+ [cytosol] + Salmochelin-S4 [extracellular space]. Salmochelin S4 transport secretion periplasm, no gene assigned.
- ATP [cytosol] + H2O [cytosol] + Zinc [periplasm] → ADP [cytosol] + H+ [cytosol] + Phosphate [cytosol] + Zinc [cytosol]. Zinc (Zn+2) transport via ABC system (periplasm) (EC 3.6.3.5), encoded by CHCC10675_ID_32_67 or CHCC10675_ID_49_21.
- ATP [cytosol] + Co2+ [cytosol] + H2O [cytosol] → ADP [cytosol] + H+ [cytosol] + Phosphate [cytosol] + Co2+ [periplasm]. Cobalt (Co+2) ABC transporter (periplasm), encoded by CHCC10675_ID_32_79.
- ATP [cytosol] + H2O [cytosol] + Co2+ [periplasm] → ADP [cytosol] + Co2+ [cytosol] + H+ [cytosol] + Phosphate [cytosol]. Cobalt II transport via ABC system periplasm I, encoded by CHCC10675_ID_48_33.
- Mn2+ [cytosol] + H+ [periplasm] → H+ [cytosol] + Mn2+ [periplasm]. Manganese (Mn+2) transport out via proton antiport (periplasm), no gene assigned.
- ATP [cytosol] + H2O [cytosol] + Mn2+ [periplasm] → ADP [cytosol] + H+ [cytosol] + Mn2+ [cytosol] + Phosphate [cytosol]. Manganese Mn2 transport via ABC system periplasm (EC 3.6.3.35), encoded by CHCC10675_ID_1_35.